blankName (saracardoso/Metabolic_Models): Transport reactions (part 16 of 23)
Organism: Homo sapiens
4034 reactions and 586 genes.

2715. Transport of (R)-Pantothenate (MAR09057)
   pantothenate [extracellular] <=> pantothenate [cytosol]
   MetaNetX MNXR103051

2716. MAR09607
   2 Na+ [extracellular] + pantothenate [extracellular] => 2 Na+ [cytosol] + pantothenate [cytosol]
   Genes: SLC5A6 Closed in the default model.

2717. Pantothenate Sodium Symporter Ii (MAR01636)
   ATP [cytosol] + H2O [cytosol] + Na+ [extracellular] + pantothenate [extracellular] => ADP [cytosol] + H+ [cytosol] + Na+ [cytosol] + pantothenate [cytosol] + Pi [cytosol]
   Genes: SLC5A6
   Evidence: PMID 10329687, 10334869, 12646417, 15561972, 9516450
   MetaNetX MNXR103055 Closed in the default model.

2718. Diphopshate Transporter, Mitochondrial (MAR08987)
   PPi [cytosol] <=> PPi [mitochondria]
   MetaNetX MNXR103112

2719. Phosphopantetheine Adenylyltransferase, Extracellular (MAR08990)
   ATP + H+ + phosphopantetheine => PPi + dephospho-CoA  (extracellular)
   MetaNetX MNXR95892 Closed in the default model.

2720. Transport of Ubiquinol into Lymph (MAR08991)
   ubiquinol [cytosol] <=> ubiquinol [extracellular]
   Evidence: PMID 17482886
   MetaNetX MNXR103390

2721. Secretion of Sulfocysteine into Extracellular Space (MAR08994)
   S-Sulfo-L-Cysteine [cytosol] => S-Sulfo-L-Cysteine [extracellular]
   Evidence: PMID 2621485
   MetaNetX MNXR104356 Closed in the default model.

2722. Transport of Ubiquinol into Cytosol (MAR08997)
   ubiquinol [mitochondria] => ubiquinol [cytosol]
   MetaNetX MNXR103390 Closed in the default model.

2723. Transport of Ubiquinone into Mitochondria (MAR08998)
   ubiquinone [cytosol] <=> ubiquinone [mitochondria]
   MetaNetX MNXR97066

2724. Transport of 3- (4-Hydroxyphenyl)Pyruvate (MAR08999)
   4-hydroxyphenylpyruvate [extracellular] <=> 4-hydroxyphenylpyruvate [cytosol]
   MetaNetX MNXR94846

2725. MAR06781
   4-hydroxyphenylpyruvate [cytosol] + H+ [cytosol] => 4-hydroxyphenylpyruvate [mitochondria] + H+ [mitochondria]
   MetaNetX MNXR94845 Closed in the default model.

2726. Transport of 3-Methyl-2-Oxobutanoate (MAR09000)
   3-methyl-2-oxobutyrate [extracellular] <=> 3-methyl-2-oxobutyrate [cytosol]
   MetaNetX MNXR94924

2727. MAR03746
   3-methyl-2-oxobutyrate [cytosol] => 3-methyl-2-oxobutyrate [mitochondria] Closed in the default model.

2728. 3-Methyl-2-Oxobutanoate Mitochondrial Transport via Proton Symport (MAR00045)
   3-methyl-2-oxobutyrate [cytosol] + H+ [cytosol] => 3-methyl-2-oxobutyrate [mitochondria] + H+ [mitochondria]
   Evidence: PMID 8428987
   MetaNetX MNXR94923 Closed in the default model.

2729. Transport of 3-Methyl-2-Oxopentanoate (MAR09001)
   2-oxo-3-methylvalerate [extracellular] <=> 2-oxo-3-methylvalerate [cytosol]
   MetaNetX MNXR94926

2730. MAR08093
   2-oxo-3-methylvalerate [cytosol] + H+ [cytosol] => 2-oxo-3-methylvalerate [mitochondria] + H+ [mitochondria]
   MetaNetX MNXR94927 Closed in the default model.

2731. Transport of 4-Methyl-2-Oxopentanoate (MAR09003)
   4-methyl-2-oxopentanoate [extracellular] <=> 4-methyl-2-oxopentanoate [cytosol]
   MetaNetX MNXR95035

2732. MAR08099
   4-methyl-2-oxopentanoate [cytosol] + H+ [cytosol] => 4-methyl-2-oxopentanoate [mitochondria] + H+ [mitochondria]
   MetaNetX MNXR95034

2733. Transport of 5-S-Methyl-5-Thioadenosine (MAR09004)
   5-methylthioadenosine [extracellular] => 5-methylthioadenosine [cytosol]
   MetaNetX MNXR95087 Closed in the default model.

2734. Transport of 5-Oxoprolinate (MAR09005)
   2 Na+ [extracellular] + 5-oxoproline [extracellular] <=> 5-oxoproline [cytosol] + 2 Na+ [cytosol]
   MetaNetX MNXR95092

2735. Transport of S-Adenosyl-L-Homocysteine (MAR09006)
   SAH [extracellular] => SAH [cytosol]
   MetaNetX MNXR95626 Closed in the default model.

2736. Transport of 5-Amino-1- (5-Phospho-D-Ribosyl)Imidazole-4-Carboxamide (MAR09007), EC 1.1.1.44
   AICAR [extracellular] => AICAR [cytosol]
   MetaNetX MNXR95641 Closed in the default model.

2737. Transport of Anthranilate (MAR09008)
   anthranilate [extracellular] <=> anthranilate [cytosol]
   MetaNetX MNXR95845

2738. Transport of N-Carbamoyl-L-Aspartate (MAR09009)
   N-carbamoyl-L-aspartate [extracellular] => N-carbamoyl-L-aspartate [cytosol]
   MetaNetX MNXR96462 Closed in the default model.

2739. Transport of Glyceraldehyde (MAR09060)
   Na+ [extracellular] + glyceraldehyde [extracellular] <=> glyceraldehyde [cytosol] + Na+ [cytosol]

2740. Transport of 3-Ureidopropionate (MAR09526)
   H+ [extracellular] + 3-ureidopropionate [extracellular] => 3-ureidopropionate [cytosol] + H+ [cytosol] Closed in the default model.

2741. Transport of 3-Ureidopropionate (MAR09533)
   3-ureidopropionate [extracellular] => 3-ureidopropionate [cytosol] Closed in the default model.

2742. Transport of Kynurenic Acid (MAR09589)
   4-hydroxy-2-quinolinecarboxylic acid [extracellular] => 4-hydroxy-2-quinolinecarboxylic acid [cytosol] Closed in the default model.

2743. Transport of 3-Hydroxyanthranilate (MAR09723)
   3-hydroxyanthranilate [extracellular] <=> 3-hydroxyanthranilate [cytosol]

2744. Transport of 2-Phospho-D-Glycerate (MAR09820)
   2-phospho-D-glycerate [extracellular] <=> 2-phospho-D-glycerate [cytosol]

2745. Transport of Choline Phosphate (MAR09822)
   phosphocholine [extracellular] <=> phosphocholine [cytosol]

2746. MAR08244
   phosphocholine [cytosol] => phosphocholine [lysosome]
   MetaNetX MNXR96707 Closed in the default model.

2747. MAR08243
   phosphocholine [cytosol] => phosphocholine [Golgi apparatus]
   MetaNetX MNXR96703 Closed in the default model.

2748. Choline Phosphate Intracellular Transport (MAR12097)
   phosphocholine [cytosol] => phosphocholine [nucleus] Closed in the default model.

2749. Transport of Cystine (MAR09823)
   L-cystathionine [extracellular] <=> L-cystathionine [cytosol]

2750. Transport of dCMP (MAR09824)
   dCMP [extracellular] => dCMP [cytosol] Closed in the default model.

2751. DCMPtm (MAR13075)
   dCMP [mitochondria] <=> dCMP [cytosol]

2752. Transport of Dihydroxyacetone Phosphate (MAR09825)
   DHAP [extracellular] => DHAP [cytosol] Closed in the default model.

2753. Transport of Dimethylglycine (MAR09826)
   dimethylglycine [extracellular] <=> dimethylglycine [cytosol]

2754. MAR08438
   dimethylglycine [cytosol] => dimethylglycine [mitochondria]
   MetaNetX MNXR97522 Closed in the default model.

2755. Transport of Fumarate (MAR09828)
   fumarate [extracellular] <=> fumarate [cytosol]
   MetaNetX MNXR99715

2756. MAR03971
   fumarate [cytosol] + Pi [mitochondria] => fumarate [mitochondria] + Pi [cytosol]
   Genes: SLC25A10
   MetaNetX MNXR99716 Closed in the default model.

2757. MAR06521
   fumarate [cytosol] + thiosulfate [mitochondria] => fumarate [mitochondria] + thiosulfate [cytosol]
   Genes: SLC25A10
   MetaNetX MNXR99710 Closed in the default model.

2758. MAR08741
   fumarate [cytosol] + sulfite [mitochondria] => fumarate [mitochondria] + sulfite [cytosol]
   Genes: SLC25A10
   MetaNetX MNXR99716 Closed in the default model.

2759. MAR08742
   fumarate [cytosol] + sulfate [mitochondria] => fumarate [mitochondria] + sulfate [cytosol]
   Genes: SLC25A10
   MetaNetX MNXR99710 Closed in the default model.

2760. Transport of Glycerophosphocholine (MAR09829)
   sn-glycerol-3-PC [extracellular] <=> sn-glycerol-3-PC [cytosol]
   MetaNetX MNXR99874

2761. Transport of D-Glucuronate (MAR09830)
   glucuronate [extracellular] <=> glucuronate [cytosol]

2762. MAR08887
   glucuronate [cytosol] + H+ [cytosol] <=> glucuronate [lysosome] + H+ [lysosome]
   Genes: SLC17A5
   MetaNetX MNXR100234

2763. MAR08886
   glucuronate [cytosol] => glucuronate [endoplasmic reticulum]
   MetaNetX MNXR100235 Closed in the default model.

2764. Transport of Xanthine (MAR09833)
   xanthine [extracellular] <=> xanthine [cytosol]
   MetaNetX MNXR105226

2765. MAR04647
   xanthine [cytosol] => xanthine [peroxisome] Closed in the default model.

2766. Transport of XMP (MAR09834)
   xanthosine-5-phosphate [extracellular] <=> xanthosine-5-phosphate [cytosol]

2767. Transport of Xanthosine (MAR09835)
   xanthosine [extracellular] <=> xanthosine [cytosol]

2768. Transport of 3-Phospho-D-Glycerate (MAR09836)
   3-phospho-D-glycerate [extracellular] <=> 3-phospho-D-glycerate [cytosol]

2769. MAR04367
   3-phospho-D-glycerate [cytosol] => 3-phospho-D-glycerate [mitochondria]
   Evidence: PMID 4358819
   MetaNetX MNXR94974 Closed in the default model.

2770. Transport of UDP-Glucuronate (MAR09837)
   UDP-glucuronate [extracellular] <=> UDP-glucuronate [cytosol]

2771. MAR07568, EC 2.4.1.212
   UDP-glucuronate [cytosol] + UDP-N-acetylglucosamine [cytosol] => 2 H+ [cytosol] + hyaluronan biosynthesis, precursor 1 [extracellular] + 2 UDP [cytosol]
   Genes: HAS3 or HAS1 or HAS2
   MetaNetX MNXR100558 Closed in the default model.

2772. MAR07569, EC 2.4.1.212
   hyaluronan biosynthesis, precursor 1 [extracellular] + UDP-glucuronate [cytosol] + UDP-N-acetylglucosamine [cytosol] => 2 H+ [cytosol] + hyaluronate [extracellular] + 2 UDP [cytosol]
   Genes: HAS3 or HAS1 or HAS2
   MetaNetX MNXR100559 Closed in the default model.

2773. MAR07570
   hyaluronate [extracellular] => hyaluronate [lysosome]
   MetaNetX MNXR100564

2774. MAR04123
   UDP-glucuronate [cytosol] => UDP-glucuronate [endoplasmic reticulum]
   Evidence: PMID 16611737, 18307097
   MetaNetX MNXR105066 Closed in the default model.

2775. Transport of IMP (MAR09838)
   IMP [extracellular] <=> IMP [cytosol]

2776. Transport of Glycerophosphoric Acid (MAR09839)
   sn-glycerol-3-phosphate [extracellular] <=> sn-glycerol-3-phosphate [cytosol]

2777. MAR06389
   Pi [mitochondria] + sn-glycerol-3-phosphate [cytosol] => Pi [cytosol] + sn-glycerol-3-phosphate [mitochondria]
   Genes: SLC37A1
   Evidence: PMID 12811562
   MetaNetX MNXR100321 Closed in the default model.

2778. MAR08891
   sn-glycerol-3-phosphate [cytosol] => sn-glycerol-3-phosphate [mitochondria]
   MetaNetX MNXR100308

2779. MAR05414
   sn-glycerol-3-phosphate [cytosol] => sn-glycerol-3-phosphate [peroxisome]
   Evidence: PMID 17045662
   MetaNetX MNXR100308 Closed in the default model.

2780. Formation of Glycerol-3-Phosphate (MAR09958), EC 3.1.1.4
   Glycerol 2-Phosphate <=> sn-glycerol-3-phosphate  (cytosol)
   Evidence: PMID 182119, 3829393

2781. Transport of Nicotinate D-Ribonucleotide (MAR09840)
   nicotinate ribonucleotide [extracellular] <=> nicotinate ribonucleotide [cytosol]

2782. MAR04275
   nicotinate ribonucleotide [cytosol] => nicotinate ribonucleotide [nucleus]
   MetaNetX MNXR101961 Closed in the default model.

2783. Transport of Orotidylic Acid (MAR09841)
   orotidine-5-phosphate [extracellular] => orotidine-5-phosphate [cytosol] Closed in the default model.

2784. Heme Transport by ABCg2 (MAR09899)
   ATP [cytosol] + H2O [cytosol] + heme [cytosol] => ADP [cytosol] + H+ [cytosol] + heme [extracellular] + Pi [cytosol]
   Genes: ABCG2 Closed in the default model.

2785. Transport of L-Arginosuccinic Acid (MAR09911)
   argininosuccinate [cytosol] => argininosuccinate [extracellular]

2786. Transport of Azelaic Acid (C08261, Azelate), Extracellular (MAR09929)
   azelaic acid [cytosol] <=> azelaic acid [extracellular]

2787. Secretion of 3-Methyl-Thio-Propionate (MAR09955), EC 3.1.1.3
   3-Methyl-Thio-Propionate [cytosol] => 3-Methyl-Thio-Propionate [extracellular]
   Evidence: PMID 3899101, 3085650, 1770796, 3689352 Closed in the default model.

2788. Transport of Phenyl Lactate (MAR09960), EC 3.1.1.4
   H+ [cytosol] + Phenyllactate [cytosol] => H+ [extracellular] + Phenyllactate [extracellular] Closed in the default model.

2789. Transport of 21-Hydroxypregnenolone, Active Transport (MAR09965), EC 3.1.1.4
   21-hydroxypregnenolone [cytosol] + ATP [cytosol] + H2O [cytosol] => ADP [cytosol] + H+ [cytosol] + Pi [cytosol] + 21-hydroxypregnenolone [extracellular] Closed in the default model.

2790. Transport of 21-Hydroxypregnenolone, Diffusion (MAR09966), EC 3.1.1.4
   21-hydroxypregnenolone [cytosol] => 21-hydroxypregnenolone [extracellular] Closed in the default model.

2791. Transport of 3- (4-Hydroxyphenyl)Lactate (MAR09968), EC 3.1.1.4
   4-hydroxyphenyllactate [cytosol] + H+ [cytosol] <=> H+ [extracellular] + 4-hydroxyphenyllactate [extracellular]

2792. Transport of 3- (3-Hydroxy-Phenyl)Propionate Hydroxy Derivative Glucuronide into Urine (MAR09970), EC 3.1.1.4
   3-(3-Hydroxy-Phenyl)Propionate Hydroxy Derivative Glucuronide [cytosol] <=> 3-(3-Hydroxy-Phenyl)Propionate Hydroxy Derivative Glucuronide [extracellular]
   Evidence: PMID 11375750

2793. Transpot of 3-Hydroxypropionate (MAR09972), EC 3.1.1.4
   hydracrylate [cytosol] <=> hydracrylate [extracellular]

2794. Transport of 3-Methoxytyramine, Diffusion (MAR09976), EC 3.1.1.4
   3-methoxytyramine [cytosol] => 3-methoxytyramine [extracellular] Closed in the default model.

2795. Transport of 3-Ureidoisobutyrate, Diffusion (MAR09977), EC 3.1.1.4
   3-ureidoisobutyrate [cytosol] => 3-ureidoisobutyrate [extracellular] Closed in the default model.

2796. Diffusion of 4-Acetamidobutanoate (MAR09978), EC 3.1.1.4
   4-acetamidobutanoate [extracellular] <=> 4-acetamidobutanoate [cytosol]

2797. Transport of 4- (Trimethylammonio)Butanoate, Sodium Symport (MAR09979), EC 3.1.1.4
   gamma-butyrobetaine [cytosol] + Na+ [cytosol] => Na+ [extracellular] + gamma-butyrobetaine [extracellular] Closed in the default model.

2798. Transport of 4- (Trimethylammonio)Butanoate, Proton Symport (MAR09980), EC 3.1.1.4
   gamma-butyrobetaine [cytosol] + H+ [cytosol] <=> H+ [extracellular] + gamma-butyrobetaine [extracellular]

2799. Transport of 5, 6-Dihydrouracil, Sodium Symport (MAR09983), EC 3.1.1.4
   5,6-Dihydrouracil [cytosol] + Na+ [cytosol] <=> Na+ [extracellular] + 5,6-Dihydrouracil [extracellular]

2800. Transport of 5, 6-Dihydrouracil, Diffusion (MAR09984), EC 3.1.1.4
   5,6-Dihydrouracil [cytosol] => 5,6-Dihydrouracil [extracellular] Closed in the default model.

2801. Transport of 5(S)-HPETE, Active Transport (MAR09986), EC 3.1.1.4
   5(S)-HPETE [cytosol] + ATP [cytosol] + H2O [cytosol] => ADP [cytosol] + H+ [cytosol] + Pi [cytosol] + 5(S)-HPETE [extracellular]
   Evidence: PMID 9831619, 5555776, 23104810 Closed in the default model.

2802. Transport of 5(S)-HPETE, Diffusion (MAR09987), EC 3.1.1.4
   5(S)-HPETE [cytosol] <=> 5(S)-HPETE [extracellular]

2803. D-Arabitol Transport via Diffusion (MAR09990), EC 3.1.1.4
   D-Arabitol [extracellular] => D-Arabitol [cytosol] Closed in the default model.

2804. D-Arabitol Transport in via Proton Symporter (MAR09991), EC 3.1.1.4
   H+ [extracellular] + D-Arabitol [extracellular] <=> H+ [cytosol] + D-Arabitol [cytosol]
   MetaNetX MNXR95189

2805. Transport of N-Acetyl-L-Glutamate, Diffusion (MAR09993), EC 3.1.1.4
   N-acetyl-L-glutamate [cytosol] => N-acetyl-L-glutamate [extracellular] Closed in the default model.

2806. Intra-Cellular Transport of Acetyl-Glycine (MAR09994), EC 3.1.1.4
   Acetyl-Glycine [mitochondria] <=> Acetyl-Glycine [cytosol]
   Evidence: PMID 24816252

2807. Extracellular Transport of Acetyl-Glycine (MAR09995), EC 3.1.1.4
   Acetyl-Glycine [cytosol] <=> Acetyl-Glycine [extracellular]
   Evidence: PMID 24816252

2808. Intracellular Transport of Acetyl-Lysine (MAR09997), EC 3.1.1.4
   Acetyl-L-Lysine [mitochondria] => Acetyl-L-Lysine [cytosol] Closed in the default model.

2809. Transport of Acetyl-Lysine, Extracellular (MAR09996), EC 3.1.1.4
   Acetyl-L-Lysine [cytosol] => Acetyl-L-Lysine [extracellular] Closed in the default model.

2810. Diffusion of N(2)-Acetyl-L-Ornithine (MAR09998), EC 3.1.1.4
   N-acetylornithine [cytosol] <=> N-acetylornithine [extracellular]

2811. Intra-Cellular Transport of Acetyl-Threonine (MAR09999), EC 3.1.1.4
   Acetyl-Threonine [mitochondria] => Acetyl-Threonine [cytosol]
   Evidence: PMID 24816252 Closed in the default model.

2812. Extracellular Transport of Acetyl-Threonine (MAR10000), EC 3.1.1.4
   Acetyl-Threonine [cytosol] => Acetyl-Threonine [extracellular]
   Evidence: PMID 24816252 Closed in the default model.

2813. Transport of Adipic Acid, Diffusion (MAR10001), EC 3.1.1.4
   Adipic Acid [cytosol] <=> Adipic Acid [extracellular]
   Evidence: PMID 20086080, 16829065, 19801636, 10446294

2814. Secretion of 2-Hydroxyadipic Acid (MAR10002), EC 3.1.1.4
   2-Hydroxyadipic Acid [cytosol] => 2-Hydroxyadipic Acid [extracellular] Closed in the default model.

2815. Transport of Allantoin (MAR10003), EC 3.1.1.4
   allantoin [cytosol] <=> allantoin [extracellular]
   MetaNetX MNXR95771

2816. Transport of S-Adenosyl-L-Methionine, Paracellular Transport (MAR10004), EC 3.1.1.4
   SAM [cytosol] <=> SAM [extracellular]
   Evidence: PMID 15901349

2817. Secretion of 19-Hydroxyandrost-4-Ene-3, 17-Dione (MAR10005), EC 3.1.2.2
   19-Hydroxyandrost-4-Ene-3,17-Dione [cytosol] => 19-Hydroxyandrost-4-Ene-3,17-Dione [extracellular] Closed in the default model.

2818. Transport of Biliverdin (MAR10006), EC 3.1.2.2
   biliverdin [cytosol] + Na+ [cytosol] => Na+ [extracellular] + biliverdin [extracellular] Closed in the default model.

2819. (S)-2-Aminobutanoate (MAR10007), EC 3.1.2.2
   (S)-2-aminobutanoate [cytosol] <=> (S)-2-aminobutanoate [extracellular]

2820. Transport of N-Acetylmethionine, Extracellular (MAR10008), EC 3.1.4.2
   Na+ [cytosol] + N-acetylmethionine [cytosol] => Na+ [extracellular] + N-acetylmethionine [extracellular]
   Genes: SLC13A3
   Evidence: PMID 15337171, 21554324 Closed in the default model.

2821. Transport of N-Acetylmethionine, Intracellular (MAR10009), EC 3.5.1.17
   N-acetylmethionine [cytosol] => N-acetylmethionine [mitochondria]
   Evidence: PMID 15337171, 21554324 Closed in the default model.

2822. Transport of Lithocholate, Intracellular (MAR10012)
   lithocholate [endoplasmic reticulum] => lithocholate [cytosol] Closed in the default model.

2823. Transport of Deoxycholate (MAR10014)
   3alpha,12alpha-dihydroxy-5beta-cholanate [cytosol] + ATP [cytosol] + H2O [cytosol] => ADP [cytosol] + H+ [cytosol] + Pi [cytosol] + 3alpha,12alpha-dihydroxy-5beta-cholanate [extracellular]
   Genes: ABCB11 or ABCC3 or ABCC11 Closed in the default model.

2824. Transport of 13(S)-HPODE, Active (MAR10016)
   13(S)-HPODE [cytosol] + ATP [cytosol] + H2O [cytosol] => ADP [cytosol] + H+ [cytosol] + Pi [cytosol] + 13(S)-HPODE [extracellular]
   Evidence: PMID 9831619, 5555776, 23104810 Closed in the default model.

2825. Transport of 13(S)-HPODE, Diffusion (MAR10017)
   13(S)-HPODE [cytosol] <=> 13(S)-HPODE [extracellular]

2826. Transport of 5(S)-HETE, Active Transport (MAR10018)
   5(S)-HETE [cytosol] + ATP [cytosol] + H2O [cytosol] => ADP [cytosol] + H+ [cytosol] + Pi [cytosol] + 5(S)-HETE [extracellular]
   Evidence: PMID 9831619, 5555776, 23104810 Closed in the default model.

2827. Transport of 5(S)-HETE, Diffusion (MAR10019)
   5(S)-HETE [cytosol] <=> 5(S)-HETE [extracellular]

2828. Transport of Taurodeoxycholate (MAR10020)
   ATP [cytosol] + H2O [cytosol] + taurodeoxycholate [cytosol] => ADP [cytosol] + H+ [cytosol] + Pi [cytosol] + taurodeoxycholate [extracellular]
   Genes: ABCB11 or ABCC3 or ABCC11
   Rhea 50081, 50080 Closed in the default model.

2829. Transport of Prostaglandin A2, Intracellular (MAR10032)
   prostaglandin A2 [mitochondria] => prostaglandin A2 [cytosol] Closed in the default model.

2830. Transport of Prostaglandin J2, Diffusion (MAR10135)
   prostaglandin J2 [cytosol] => prostaglandin J2 [extracellular] Closed in the default model.

2831. Transport of Lipoxin A4, Proton Symport (MAR10136)
   H+ [cytosol] + lipoxin A4 [cytosol] <=> H+ [extracellular] + lipoxin A4 [extracellular]
   Evidence: PMID 7810593

2832. Transport of Lipoxin B4, Proton Symport (MAR10137)
   H+ [cytosol] + lipoxin B4 [cytosol] => H+ [extracellular] + lipoxin B4 [extracellular]
   Evidence: PMID 7810593 Closed in the default model.

2833. Transport of Anandamide, Diffusion (MAR10140)
   anandamide [cytosol] <=> anandamide [extracellular]
   Evidence: PMID 15979096, 15930521

2834. Transport of 5, 6-EET, Active Transport (MAR10141)
   5,6-EET [cytosol] + ATP [cytosol] + H2O [cytosol] => ADP [cytosol] + H+ [cytosol] + Pi [cytosol] + 5,6-EET [extracellular]
   Evidence: PMID 9831619, 5555776, 23104810 Closed in the default model.

2835. Transport of 5, 6-EET, Diffusion (MAR10142)
   5,6-EET [cytosol] <=> 5,6-EET [extracellular]

2836. Transport of 8, 9-EET, Diffusion (MAR10143)
   8,9-EET [cytosol] <=> 8,9-EET [extracellular]

2837. Transport of 8, 9-EET, Active Transport (MAR10144)
   8,9-EET [cytosol] + ATP [cytosol] + H2O [cytosol] => ADP [cytosol] + H+ [cytosol] + Pi [cytosol] + 8,9-EET [extracellular]
   Evidence: PMID 9831619, 5555776, 23104810 Closed in the default model.

2838. Transport of 9 (10)-Epome, Active Transport (MAR10148)
   9(10)-EpOME [cytosol] + ATP [cytosol] + H2O [cytosol] => ADP [cytosol] + H+ [cytosol] + Pi [cytosol] + 9(10)-EpOME [extracellular]
   Evidence: PMID 9831619, 5555776, 23104810 Closed in the default model.

2839. Transport of 9 (10)-Epome, Diffusion (MAR10149)
   9(10)-EpOME [cytosol] <=> 9(10)-EpOME [extracellular]

2840. Transport of 12 (13)-Epome, FATP (MAR10150)
   12(13)-EpOME [cytosol] + ATP [cytosol] + H2O [cytosol] => ADP [cytosol] + H+ [cytosol] + Pi [cytosol] + 12(13)-EpOME [extracellular]
   Evidence: PMID 9831619, 5555776, 23104810 Closed in the default model.

2841. Transport of 12 (13)-Epome, Diffusion (MAR10151)
   12(13)-EpOME [cytosol] <=> 12(13)-EpOME [extracellular]

2842. Transport of 6-Oxo-Prostaglandin F1Alpha, Intracellular (MAR10153)
   6-oxo-prostaglandin F1alpha [endoplasmic reticulum] <=> 6-oxo-prostaglandin F1alpha [cytosol]

2843. Transport of 5Beta-Cholestane-3Alpha, 7Alpha, 12Alpha, 24S, 25-Pentol, Active Transport (MAR10155)
   ATP [cytosol] + H2O [cytosol] + 5beta-cholestane-3alpha,7alpha,12alpha,24s,25-pentol [cytosol] => ADP [cytosol] + H+ [cytosol] + Pi [cytosol] + 5beta-cholestane-3alpha,7alpha,12alpha,24s,25-pentol [extracellular]
   Genes: ABCB11 or ABCC3 or ABCC11 Closed in the default model.

2844. Active Transport of 8-Dehydrocholesterol (MAR10157)
   ATP [cytosol] + H2O [cytosol] + 8-Dehydrocholesterol [cytosol] => ADP [cytosol] + H+ [cytosol] + Pi [cytosol] + 8-Dehydrocholesterol [extracellular] Closed in the default model.

2845. Transport of 8-Dehydrocholesterol, Diffusion (MAR10158)
   8-Dehydrocholesterol [cytosol] => 8-Dehydrocholesterol [extracellular] Closed in the default model.

2846. Transport of Acetyl-Alanine (MAR10159)
   N-acetyl-L-alanine [cytosol] => N-acetyl-L-alanine [extracellular] Closed in the default model.

2847. Transport of N-Acetyl-L-Asparagine (MAR10160)
   N-acetyl-L-asparagine [cytosol] => N-acetyl-L-asparagine [extracellular] Closed in the default model.

2848. Transport for Beta-Hydroxy-Beta-Methylbutyrate (MAR10161)
   beta-hydroxy-beta-methylbutyrate [cytosol] <=> beta-hydroxy-beta-methylbutyrate [extracellular]

2849. Transport of 6-Trans-Leukotriene B4, Active Transport (MAR10163)
   6-trans-LTB4 [cytosol] + ATP [cytosol] + H2O [cytosol] => ADP [cytosol] + H+ [cytosol] + Pi [cytosol] + 6-trans-LTB4 [extracellular]
   Evidence: PMID 7966417

2850. Transport of Cis, Cis-11, 14-Eicosadienoyl Coenzyme A, Active Transport (MAR10166)
   ATP [cytosol] + H2O [cytosol] + Cis,Cis-11,14-Eicosadienoic Acid [cytosol] => ADP [cytosol] + H+ [cytosol] + Pi [cytosol] + Cis,Cis-11,14-Eicosadienoic Acid [extracellular]
   Evidence: PMID 24653705, 9831619, 5555776, 23104810 Closed in the default model.

2851. Transport of Cis, Cis-11, 14-Eicosadienoyl Coenzyme A, Diffusion (MAR10167)
   Cis,Cis-11,14-Eicosadienoic Acid [cytosol] <=> Cis,Cis-11,14-Eicosadienoic Acid [extracellular]

2852. Transport of Androsterone Sulfate (MAR10169)
   androsterone sulfate [cytosol] <=> androsterone sulfate [extracellular]
   Evidence: PMID 20649839, 16317684

2853. Transport of 5, 12, 20-Trihete, Active Transport (MAR10170)
   5,12,20-TriHETE [cytosol] + ATP [cytosol] + H2O [cytosol] => ADP [cytosol] + H+ [cytosol] + Pi [cytosol] + 5,12,20-TriHETE [extracellular]
   Evidence: PMID 7966417 Closed in the default model.

2854. Transport of Leukotriene B5, Active Transport (MAR10172)
   ATP [cytosol] + H2O [cytosol] + leukotriene B5 [cytosol] => ADP [cytosol] + H+ [cytosol] + Pi [cytosol] + leukotriene B5 [extracellular]
   Evidence: PMID 7966417

2855. Intracellular Transport of Cortisone (MAR10175)
   cortisone [endoplasmic reticulum] => cortisone [cytosol]
   Evidence: PMID 20649839, 16317684 Closed in the default model.

2856. Extracellular Transport of Cortisone (MAR10174)
   cortisone [cytosol] <=> cortisone [extracellular]
   Evidence: PMID 20649839, 16317684

2857. Transport of Dodecanedioic Acid by FATP (MAR10176)
   ATP [cytosol] + H2O [cytosol] + Dodecanedioic Acid [cytosol] => ADP [cytosol] + H+ [cytosol] + Pi [cytosol] + Dodecanedioic Acid [extracellular]
   Evidence: PMID 24653705, 9831619, 5555776, 23104810 Closed in the default model.

2858. Transport of Dodecanedioic Acid by Diffusion (MAR10177)
   Dodecanedioic Acid [cytosol] <=> Dodecanedioic Acid [extracellular]

2859. Transport of N-Formimidoyl-L-Glutamate (MAR10355)
   N-formimino-L-glutamate [cytosol] => N-formimino-L-glutamate [extracellular] Closed in the default model.

2860. Transport of Galactitol (MAR10356)
   galactitol [cytosol] <=> galactitol [extracellular]
   Rhea 33146, 33143

2861. Transport of Glycerol-2-Phosphate (MAR10359)
   2 H+ [cytosol] + Glycerol 2-Phosphate [cytosol] => 2 H+ [extracellular] + Glycerol 2-Phosphate [extracellular] Closed in the default model.

2862. Transport of Hexadecanediocacid by FATP (MAR10368)
   ATP [cytosol] + H2O [cytosol] + Hexadecanediocacid [cytosol] => ADP [cytosol] + H+ [cytosol] + Pi [cytosol] + Hexadecanediocacid [extracellular]
   Evidence: PMID 24653705, 9831619, 5555776, 23104810 Closed in the default model.

2863. Transport of Hexadecanediocacid by Diffusion (MAR10369)
   Hexadecanediocacid [cytosol] <=> Hexadecanediocacid [extracellular]
   Evidence: PMID 10331655, 11478366

2864. Transport of Homogentisate (MAR10370)
   homogentisate [cytosol] <=> homogentisate [extracellular]

2865. Transport of Homocitrulline (MAR10372)
   Homocitrulline [cytosol] <=> Homocitrulline [extracellular]

2866. 3- (3-Hydroxyphenyl)Propionate Transport via Proton Symport, Reversible into Caco 2 Cells (MAR10373)
   H+ [extracellular] + 3-(3-Hydroxy-Phenyl)Propionate [extracellular] <=> H+ [cytosol] + 3-(3-Hydroxy-Phenyl)Propionate [cytosol]
   Evidence: PMID 15479001, 12663291, 12739169
   MetaNetX MNXR100696

2867. Transport of Hexanoate, Peroxisome (MAR10376)
   hexanoyl-CoA [peroxisome] => hexanoyl-CoA [cytosol] Closed in the default model.

2868. MAR00169
   hexanoyl-CoA [cytosol] <=> hexanoyl-CoA [mitochondria]
   Genes: DBI

2869. Transport of Hexanoate, Cytosol (MAR10375)
   hexanoyl-CoA [cytosol] <=> hexanoyl-CoA [extracellular]

2870. Transport of W-Carboxy Leukotriene B4, Active Transport (MAR10380)
   20-COOH-LTB4 [cytosol] + ATP [cytosol] + H2O [cytosol] => ADP [cytosol] + H+ [cytosol] + Pi [cytosol] + 20-COOH-LTB4 [extracellular]
   Evidence: PMID 7966417 Closed in the default model.

2871. Transport of W-Hydroxyl Leukotriene B4, Intracellular Transport (MAR10382)
   20-OH-LTB4 [endoplasmic reticulum] + ATP [endoplasmic reticulum] + H2O [endoplasmic reticulum] => 20-OH-LTB4 [cytosol] + ADP [endoplasmic reticulum] + H+ [endoplasmic reticulum] + Pi [endoplasmic reticulum]
   Evidence: PMID 7966417 Closed in the default model.

2872. Transport of W-Hydroxyl Leukotriene B4, Active Transport (MAR10381)
   20-OH-LTB4 [cytosol] + ATP [cytosol] + H2O [cytosol] => ADP [cytosol] + H+ [cytosol] + Pi [cytosol] + 20-OH-LTB4 [extracellular]
   Evidence: PMID 7966417 Closed in the default model.

2873. Transport of L-Pipecolic Acid by Sodium Symport, Extracellular (MAR10384)
   Na+ [cytosol] + L-pipecolate [cytosol] <=> Na+ [extracellular] + L-pipecolate [extracellular]
   Evidence: PMID 7464982

2874. Transport of L-Pipecolic Acid by Sodium Symport, Intracellular (MAR10385)
   Na+ [cytosol] + L-pipecolate [cytosol] <=> L-pipecolate [peroxisome] + Na+ [peroxisome]
   Evidence: PMID 7464982

2875. Transport of Lathosterol, Energy Dependant (MAR10386)
   ATP [cytosol] + H2O [cytosol] + lathosterol [cytosol] => ADP [cytosol] + H+ [cytosol] + Pi [cytosol] + lathosterol [extracellular] Closed in the default model.

2876. Transport of Lathosterol, Diffusion (MAR10387)
   lathosterol [cytosol] <=> lathosterol [extracellular]

2877. Transport of (R)-Mevalonate (MAR10388)
   (R)-mevalonate [cytosol] <=> (R)-mevalonate [extracellular]
   Evidence: PMID 3643925

2878. Transport of N- (Omega)-Hydroxyarginine, Diffusion (MAR10391)
   N-(omega)-hydroxyarginine [cytosol] => N-(omega)-hydroxyarginine [extracellular] Closed in the default model.

2879. Transport of Phenylacetate by Diffusion (MAR10393)
   phenylacetate [cytosol] <=> phenylacetate [extracellular]

2880. Transport of Erythro-5-Hydroxy-L-Lysinium, Diffusion (MAR10394)
   L-hydroxylysine [cytosol] <=> L-hydroxylysine [extracellular]

2881. Transport of O-Phospho-L-Serine, Diffusion (MAR10396)
   3-phosphoserine [cytosol] <=> 3-phosphoserine [extracellular]

2882. Transport of L-Saccharopinate, Intracellular (MAR10397)
   saccharopine [cytosol] => saccharopine [mitochondria] Closed in the default model.

2883. Transport of L-Saccharopinate, Extracellular (MAR10398)
   saccharopine [cytosol] => saccharopine [extracellular] Closed in the default model.

2884. Transport of Sebacic Acid by Diffusion (MAR10399)
   Sebacicacid [cytosol] <=> Sebacicacid [extracellular]
   Evidence: PMID 20086080, 16829065, 19801636, 10446294

2885. Transport of Suberic Acid by Diffusion (MAR10400)
   Suberic Acid [cytosol] <=> Suberic Acid [extracellular]
   Evidence: PMID 20086080, 16829065, 19801636, 10446294

2886. Transport of Cis-5, 8-Tetradecadienoic Acid, Active Transport (MAR10401)
   ATP [cytosol] + H2O [cytosol] + Cia-5,8, Tetradecadienoic Acid [cytosol] => ADP [cytosol] + H+ [cytosol] + Pi [cytosol] + Cia-5,8, Tetradecadienoic Acid [extracellular]
   Evidence: PMID 24653705, 9831619, 5555776, 23104810 Closed in the default model.

2887. Transport of Cis-5, 8-Tetradecadienoic Acid, Diffusion (MAR10402)
   Cia-5,8, Tetradecadienoic Acid [cytosol] => Cia-5,8, Tetradecadienoic Acid [extracellular] Closed in the default model.

2888. Transport of L-Threonate by Active Transport (MAR10404)
   ATP [cytosol] + H2O [cytosol] + threonate [cytosol] => ADP [cytosol] + H+ [cytosol] + Pi [cytosol] + threonate [extracellular]
   Evidence: PMID 10420182 Closed in the default model.

2889. Transport of Urocanate (MAR10408)
   urocanate [cytosol] <=> urocanate [extracellular]

2890. Transport of W-Hydroxyl Arachidonic Acid, Intracellular (MAR10411)
   10-HETE [endoplasmic reticulum] + ATP [endoplasmic reticulum] + H2O [endoplasmic reticulum] => 10-HETE [cytosol] + ADP [endoplasmic reticulum] + H+ [endoplasmic reticulum] + Pi [endoplasmic reticulum]
   Evidence: PMID 24653705, 9831619, 5555776, 23104810 Closed in the default model.

2891. Transport of Acetyl Isoleucine, Intracellular (MAR10413)
   Acetyl Isoleucine (Chemspider Id: 9964364) [mitochondria] => Acetyl Isoleucine (Chemspider Id: 9964364) [cytosol] Closed in the default model.

2892. Transport of Acetyl Isoleucine, Extracellular (MAR10414)
   Acetyl Isoleucine (Chemspider Id: 9964364) [cytosol] => Acetyl Isoleucine (Chemspider Id: 9964364) [extracellular] Closed in the default model.

2893. Transport of Acetyl Leucine, Intracellular (MAR10417)
   N-Acetylleucine [mitochondria] => N-Acetylleucine [cytosol] Closed in the default model.

2894. Transport of Acetyl Leucine, Extracellular (MAR10418)
   N-Acetylleucine [cytosol] => N-Acetylleucine [extracellular] Closed in the default model.

2895. Transport of Acetyl Homoserine, Intracellular (MAR10420)
   Acetylhomoserine [mitochondria] => Acetylhomoserine [cytosol] Closed in the default model.

2896. Transport of Acetyl Homoserine, Extracellular (MAR10421)
   Acetylhomoserine [cytosol] => Acetylhomoserine [extracellular] Closed in the default model.

2897. Transport of Phenylacetylglycine, Extracellular (MAR10423)
   Phenylacetylglycine_phacgly [cytosol] => Phenylacetylglycine_phacgly [extracellular] Closed in the default model.

2898. Transport of Estriol (MAR10425)
   ATP [cytosol] + estriol [cytosol] + H2O [cytosol] => ADP [cytosol] + estriol [extracellular] + H+ [cytosol] + Pi [cytosol]
   Evidence: PMID 19489700 Closed in the default model.

2899. P-Cresol Uptake into the Liver (MAR10465)
   P-Cresol [extracellular] => P-Cresol [cytosol]
   Evidence: PMID 21343587 Closed in the default model.

2900. Transport of Trehalose, Reversible (MAR10481)
   trehalose [extracellular] => trehalose [cytosol]
   Evidence: PMID 12065209 Closed in the default model.

2901. Transport of 16Alpha-Hydroxyestrone (MAR10482)
   16alpha-hydroxyestrone [cytosol] <=> 16alpha-hydroxyestrone [extracellular]
   Evidence: PMID 24870542

2902. Transport of Maltotetraose, Reversible (MAR10484)
   maltotetraose [extracellular] <=> maltotetraose [cytosol]
   Evidence: PMID 24870542
   MetaNetX MNXR101361

2903. Transport of 6,7-Dihydrobiopterin (MAR10488)
   dihydrobiopterin [cytosol] <=> dihydrobiopterin [extracellular]
   Evidence: PMID 24870542

2904. Transport of AlaArgCys, Extracellular (MAR10739)
   H+ [extracellular] + Alanyl-Arginyl-Cysteine [extracellular] => H+ [cytosol] + Alanyl-Arginyl-Cysteine [cytosol]
   Genes: SLC15A1 or SLC15A2 Closed in the default model.

2905. Transport of AlaArgGly, Extracellular (MAR10740)
   H+ [extracellular] + Alanyl-Arginyl-Glycine [extracellular] => H+ [cytosol] + Alanyl-Arginyl-Glycine [cytosol]
   Genes: SLC15A1 or SLC15A2 Closed in the default model.

2906. Transport of AlaAsnLeu, Extracellular (MAR10741)
   H+ [extracellular] + Alanyl-Asparaginyl-Leucine [extracellular] => H+ [cytosol] + Alanyl-Asparaginyl-Leucine [cytosol]
   Genes: SLC15A1 or SLC15A2 Closed in the default model.

2907. Transport of AlaGlyLys, Extracellular (MAR10742)
   H+ [extracellular] + Alanyl-Glycyl-Lysine [extracellular] => H+ [cytosol] + Alanyl-Glycyl-Lysine [cytosol]
   Genes: SLC15A1 or SLC15A2 Closed in the default model.

2908. Transport of AlaHisAla, Extracellular (MAR10743)
   H+ [extracellular] + Alanyl-Histidyl-Alanine [extracellular] => H+ [cytosol] + Alanyl-Histidyl-Alanine [cytosol]
   Genes: SLC15A1 or SLC15A2 Closed in the default model.

2909. Transport of AlaLysThr, Extracellular (MAR10744)
   H+ [extracellular] + Alanyl-Lysine-Threonine [extracellular] => H+ [cytosol] + Alanyl-Lysine-Threonine [cytosol]
   Genes: SLC15A1 or SLC15A2 Closed in the default model.

2910. Transport of ArgAlaAla, Extracellular (MAR10745)
   H+ [extracellular] + Arginyl-Alanyl-Alanine [extracellular] => H+ [cytosol] + Arginyl-Alanyl-Alanine [cytosol]
   Genes: SLC15A1 or SLC15A2 Closed in the default model.

2911. Transport of ArgAlaPhe, Extracellular (MAR10746)
   H+ [extracellular] + Arginyl-Alanine-Phenylalanine [extracellular] => H+ [cytosol] + Arginyl-Alanine-Phenylalanine [cytosol]
   Genes: SLC15A1 or SLC15A2 Closed in the default model.

2912. Transport of ArgAlaThr, Extracellular (MAR10747)
   H+ [extracellular] + Arginyl-Alanyl-Threonine [extracellular] => H+ [cytosol] + Arginyl-Alanyl-Threonine [cytosol]
   Genes: SLC15A1 or SLC15A2 Closed in the default model.

2913. Transport of ArgArg, Extracellular (MAR10748)
   H+ [extracellular] + Arginyl-Arginine [extracellular] => H+ [cytosol] + Arginyl-Arginine [cytosol]
   Genes: SLC15A1 or SLC15A2 Closed in the default model.

2914. Transport of ArgArgLys, Extracellular (MAR10749)
   H+ [extracellular] + Arginyl-Arginyl-Lysine [extracellular] => H+ [cytosol] + Arginyl-Arginyl-Lysine [cytosol]
   Genes: SLC15A1 or SLC15A2 Closed in the default model.

2915. Transport of ArgArgMet, Extracellular (MAR10750)
   H+ [extracellular] + Arginyl-Arginyl-Metheonine [extracellular] => H+ [cytosol] + Arginyl-Arginyl-Metheonine [cytosol]
   Genes: SLC15A1 or SLC15A2 Closed in the default model.

2916. Transport of ArgCysGly, Extracellular (MAR10751)
   H+ [extracellular] + Arginyl-Cystinyl-Glycine [extracellular] => H+ [cytosol] + Arginyl-Cystinyl-Glycine [cytosol]
   Genes: SLC15A1 or SLC15A2 Closed in the default model.

2917. Transport of ArgCysSer, Extracellular (MAR10752)
   H+ [extracellular] + Arginyl-Cystinyl-Serine [extracellular] => H+ [cytosol] + Arginyl-Cystinyl-Serine [cytosol]
   Genes: SLC15A1 or SLC15A2 Closed in the default model.

2918. Transport of ArgGluGlu, Extracellular (MAR10753)
   H+ [extracellular] + Arginyl-Glutamyl-Glutamate [extracellular] => H+ [cytosol] + Arginyl-Glutamyl-Glutamate [cytosol]
   Genes: SLC15A1 or SLC15A2 Closed in the default model.

2919. Transport of ArgGluPro, Extracellular (MAR10754)
   H+ [extracellular] + Arginyl-Glutamyl-Proline [extracellular] => H+ [cytosol] + Arginyl-Glutamyl-Proline [cytosol]
   Genes: SLC15A1 or SLC15A2 Closed in the default model.

2920. Transport of ArgGlyGly, Extracellular (MAR10755)
   H+ [extracellular] + Arginyl-Glycyl-Glycine [extracellular] => H+ [cytosol] + Arginyl-Glycyl-Glycine [cytosol]
   Genes: SLC15A1 or SLC15A2 Closed in the default model.

2921. Transport of ArgHisThr, Extracellular (MAR10756)
   H+ [extracellular] + Arginyl-Histidyl-Threonine [extracellular] => H+ [cytosol] + Arginyl-Histidyl-Threonine [cytosol]
   Genes: SLC15A1 or SLC15A2 Closed in the default model.